Glycolysis / Gluconeogenesis in Alicycliphilus denitrificans K601
Subsystem of KBase model GCF_000204645.1, a genome-scale metabolic model of Alicycliphilus denitrificans K601. It holds 19 reactions and 37 genes.
The model file names no subsystems; reactions are grouped by the subsystem or pathway that their identifiers have in BiGG, VMH, KEGG or MetaCyc, so a group may be only a fragment of its pathway.

1. GTP:oxaloacetate carboxy-lyase (adding GTP;phosphoenolpyruvate-forming), EC 4.1.1.32
   Oxaloacetate + GTP -> CO2 + GDP + Phosphoenolpyruvate  (cytosol)
   Genes: ALIDE2_RS00525

2. ATP:pyruvate 2-O-phosphotransferase, EC 2.7.1.40
   ATP + Pyruvate <-> ADP + Phosphoenolpyruvate + H+  (cytosol)
   Genes: ALIDE2_RS22320

3. 2-phospho-D-glycerate hydro-lyase (phosphoenolpyruvate-forming), EC 4.2.1.11
   2-Phospho-D-glycerate <-> H2O + Phosphoenolpyruvate  (cytosol)
   Genes: ALIDE2_RS18815

4. (S)-Lactate:NAD+ oxidoreductase, EC 1.1.1.27
   NAD + L-Lactate <-> NADH + Pyruvate + H+  (cytosol)
   Genes: ALIDE2_RS02885 and ALIDE2_RS05105 and ALIDE2_RS06965 and ALIDE2_RS06185

5. pyruvate:thiamin diphosphate acetaldehydetransferase (decarboxylating), EC 1.2.4.1, 2.2.1.6, 4.1.1.1
   Pyruvate + TPP + H+ -> CO2 + 2-Hydroxyethyl-ThPP  (cytosol)
   Genes: (ALIDE2_RS15525 and ALIDE2_RS15530) or (ALIDE2_RS12045 and ALIDE2_RS11420)

6. 2-(alpha-Hydroxyethyl)thiamine diphosphate:lipoamide, EC 1.2.4.1
   Lipoamide + 2-Hydroxyethyl-ThPP <-> TPP + S-Acetyldihydrolipoamide  (cytosol)
   Genes: ALIDE2_RS12045 and ALIDE2_RS11420

7. acetyl-CoA:enzyme N6-(dihydrolipoyl)lysine S-acetyltransferase, EC 2.3.1.12
   Acetyl-CoA + Dihydrolipoamide <-> CoA + S-Acetyldihydrolipoamide  (cytosol)
   Genes: (ALIDE2_RS11775 and ALIDE2_RS12050) or ALIDE2_RS12620

8. 2-Phospho-D-glycerate 2,3-phosphomutase, EC 5.4.2.1, 5.4.2.11, 5.4.2.12
   2-Phospho-D-glycerate <-> 3-Phosphoglycerate  (cytosol)
   Genes: ALIDE2_RS02755 and ALIDE2_RS04985

9. ATP:3-phospho-D-glycerate 1-phosphotransferase, EC 2.7.2.3
   ATP + 3-Phosphoglycerate <-> ADP + 1,3-Bisphospho-D-glycerate  (cytosol)
   Genes: ALIDE2_RS22885

10. D-Glyceraldehyde-3-phosphate:NAD+ oxidoreductase(phosphorylating), EC 1.2.1.12, 1.2.1.59
   NAD + Phosphate + Glyceraldehyde3-phosphate <-> NADH + H+ + 1,3-Bisphospho-D-glycerate  (cytosol)
   Genes: ALIDE2_RS13520 or ALIDE2_RS22375

11. 3-Phospho-D-glyceroyl phosphate phosphohydrolase, EC 3.6.1.7
   H2O + 1,3-Bisphospho-D-glycerate -> Phosphate + H+ + 3-Phosphoglycerate  (cytosol)
   Genes: ALIDE2_RS00105

12. D-Glyceraldehyde-3-phosphate:NADP+ oxidoreductase(phosphorylating), EC 1.2.1.13, 1.2.1.59
   NADPH + H+ + 1,3-Bisphospho-D-glycerate -> NADP + Phosphate + Glyceraldehyde3-phosphate  (cytosol)
   Genes: ALIDE2_RS13520

13. D-glyceraldehyde-3-phosphate aldose-ketose-isomerase, EC 5.3.1.1
   Glyceraldehyde3-phosphate <-> Glycerone-phosphate  (cytosol)
   Genes: ALIDE2_RS19865

14. Ethanol:NAD+ oxidoreductase, EC 1.1.1.1, 1.1.1.71
   NAD + Ethanol <-> NADH + H+ + Acetaldehyde  (cytosol)
   Genes: ALIDE2_RS22535 and ALIDE2_RS23180 and ALIDE2_RS21305 and ALIDE2_RS04855 and ALIDE2_RS18640

15. Acetaldehyde:NAD+ oxidoreductase, EC 1.2.1.3, 1.2.1.5
   H2O + NAD + Acetaldehyde -> NADH + Acetate + 2 H+  (cytosol)
   Genes: ALIDE2_RS01490 and ALIDE2_RS07695 and ALIDE2_RS05930 and ALIDE2_RS15600 and ALIDE2_RS07690 and ALIDE2_RS07670 and ALIDE2_RS22150

16. Acetate:CoA ligase (AMP-forming), EC 6.2.1.1
   ATP + CoA + Acetate <-> PPi + AMP + Acetyl-CoA + H+  (cytosol)
   Genes: ALIDE2_RS07580 and ALIDE2_RS22555 and ALIDE2_RS18585

17. alpha-D-Glucose 6-phosphate ketol-isomerase, EC 5.1.3.15, 5.3.1.9
   D-glucose-6-phosphate <-> beta-D-Glucose 6-phosphate  (cytosol)
   Genes: ALIDE2_RS03850

18. beta-D-Glucose 6-phosphate ketol-isomerase, EC 5.3.1.9
   beta-D-Glucose 6-phosphate <-> D-fructose-6-phosphate  (cytosol)
   Genes: ALIDE2_RS03850

19. alpha-D-Glucose 1-phosphate 1,6-phosphomutase, EC 5.4.2.2, 5.4.2.5
   D-glucose-6-phosphate -> Glucose-1-phosphate  (cytosol)

Genes: ALIDE2_RS12045, ALIDE2_RS11420, ALIDE2_RS22320, ALIDE2_RS13520, ALIDE2_RS22375, ALIDE2_RS01490, ALIDE2_RS07695, ALIDE2_RS05930, ALIDE2_RS15600, ALIDE2_RS07690, ALIDE2_RS07670, ALIDE2_RS22150, ALIDE2_RS00525, ALIDE2_RS03850, ALIDE2_RS02885, ALIDE2_RS05105, ALIDE2_RS06965, ALIDE2_RS06185, ALIDE2_RS19865, ALIDE2_RS11775, ALIDE2_RS12050, ALIDE2_RS12620, ALIDE2_RS22885, ALIDE2_RS02755, ALIDE2_RS04985, ALIDE2_RS00105, ALIDE2_RS22535, ALIDE2_RS23180, ALIDE2_RS21305, ALIDE2_RS04855, ALIDE2_RS18640, ALIDE2_RS15525, ALIDE2_RS15530, ALIDE2_RS18815, ALIDE2_RS07580, ALIDE2_RS22555, ALIDE2_RS18585